A KEGG organism pathway
Organism: Campylobacter concisus ATCC 33237 (Prokaryotes > Bacteria > Campylobacterota > Campylobacter)
Projected from a reference pathway through KEGG orthologs, so not all of it need apply to this organism.

Reactions
- Succinate <=> Fumarate. Quinone + Succinate <=> Hydroquinone + Fumarate (R02164, EC 1.3.5.1). Catalysed by succinate dehydrogenase flavoprotein subunit: frdA (CCON33237_1361); succinate dehydrogenase iron-sulfur subunit: mfrB (CCON33237_0983); succinate dehydrogenase cytochrome b subunit: mfrE (CCON33237_0982); succinate dehydrogenase iron-sulfur subunit: frdB (CCON33237_1362); succinate dehydrogenase subunit C: frdC (CCON33237_1360).
- Pyruvate => (S)-2-Acetolactate. (S)-2-Acetolactate + CO2 <=> 2 Pyruvate (R00226, EC 2.2.1.6). Catalysed by acetolactate synthase I/II/III large subunit: ilvI (CCON33237_1017); acetolactate synthase I/III small subunit: ilvH (CCON33237_1016).
- Pyruvate => Acetyl-CoA. 2 Reduced ferredoxin + Acetyl-CoA + CO2 + 2 H+ <=> 2 Oxidized ferredoxin + Pyruvate + CoA (R01196, EC 1.2.7.1, 1.2.7.11). Catalysed by 2-oxoglutarate/2-oxoacid ferredoxin oxidoreductase subunit alpha: oorA (CCON33237_0992); 2-oxoglutarate/2-oxoacid ferredoxin oxidoreductase subunit beta: oorB (CCON33237_0991); pyruvate-ferredoxin/flavodoxin oxidoreductase: por (CCON33237_1610).

This pathway is Butanoate metabolism - Campylobacter concisus ATCC 33237.
KEGG pathway ccoc00650
Class: Metabolism > Carbohydrate metabolism
